universal_model (complicatedZ/CGP): C5-branched dibasic acid metabolism
Organism: an organism or community that the file does not name
3 reactions and 4 genes.

- (3S)-Citryl-CoA ⇌ Acetyl-CoA + proton + Oxaloacetate in the cytosol. (3S)-citryl-CoA oxaloacetate-lyase (acetyl-CoA-forming), encoded by WP_004640041.1 or HMPREF0015_RS11460.
- 2-Oxobutanoate + Carbon dioxide ⇌ proton + Methyloxaloacetate in the cytosol. methyloxaloacetate carboxy-lyase (2-oxobutanoate-forming), encoded by EFDG_RS11310 or WP_002363274.1.
- (S)-Citramalate → Acetate + Pyruvate in the cytosol. Citramalate lyase, no gene assigned.